The Consensus Genome-Scale Metabolic Model of Yeast (hongzhonglu/digital_cell_course): Biosynthesis of unsaturated fatty acids
Organism: Saccharomyces cerevisiae S288C
10 reactions and 2 genes.

reaction | equation | compartment | EC | gene rule | PMID
r_2161: B-ketoacyl-CoA reductase ((S)-3-hydroxytetradecanoyl-CoA) | H+ + 3-oxotetradecanoyl-CoA + NADPH → NADP(+) + (S)-3-hydroxytetradecanoyl-CoA | endoplasmic reticulum membrane | 1.1.1.330 | IFA38 [YBR159W] | 22345606
r_2162: B-ketoacyl-CoA reductase ((S)-3-hydroxypalmitoyl-CoA) | H+ + 3-oxopalmitoyl-CoA + NADPH → NADP(+) + (S)-3-hydroxypalmitoyl-CoA | endoplasmic reticulum membrane | 1.1.1.330 | IFA38 [YBR159W] | 22345606
r_2163: B-ketoacyl-CoA reductase (3-hydroxyoctadecanoyl-CoA) | H+ + 3-oxooctadecanoyl-CoA + NADPH → NADP(+) + 3-hydroxyoctadecanoyl-CoA | endoplasmic reticulum membrane | 1.1.1.330 | IFA38 [YBR159W] | 22345606
r_2164: B-ketoacyl-CoA reductase (3-hydroxyicosanoyl-CoA) | H+ + 3-oxoicosanoyl-CoA + NADPH → NADP(+) + 3-hydroxyicosanoyl-CoA | endoplasmic reticulum membrane | 1.1.1.330 | IFA38 [YBR159W] | 22345606
r_2165: B-ketoacyl-CoA reductase (3-hydroxydocosanoyl-CoA) | H+ + 3-oxodocosanoyl-CoA + NADPH → NADP(+) + 3-hydroxydocosanoyl-CoA | endoplasmic reticulum membrane | 1.1.1.330 | IFA38 [YBR159W] | 22345606
r_2166: B-ketoacyl-CoA reductase (3-hydroxytetracosanoyl-CoA) | H+ + 3-oxotetracosanoyl-CoA + NADPH → NADP(+) + 3-hydroxytetracosanoyl-CoA | endoplasmic reticulum membrane | 1.1.1.330 | IFA38 [YBR159W] | 22345606
r_2167: B-ketoacyl-CoA reductase ((S)-3-hydroxyhexacosanoyl-CoA) | H+ + 3-oxohexacosanoyl-CoA + NADPH → NADP(+) + (S)-3-hydroxyhexacosanoyl-CoA | endoplasmic reticulum membrane | 1.1.1.330 | IFA38 [YBR159W] | 22345606
r_2182: palmitoyl-CoA desaturase (n-C16:0CoA -> n-C16:1CoA), ER membrane | H+ + palmitoyl-CoA + oxygen + NADH → 2 H2O + palmitoleoyl-CoA(4-) + NAD | endoplasmic reticulum membrane | 1.14.19.1 | OLE1 [YGL055W] | 22345606
r_2183: stearoyl-CoA desaturase (n-C18:0CoA -> n-C18:1CoA), ER membrane | H+ + stearoyl-CoA + oxygen + NADH → 2 H2O + NAD + oleoyl-CoA | endoplasmic reticulum membrane | 1.14.19.1 | OLE1 [YGL055W] | 22345606
r_4583: palmitoyl-CoA hydrolase | H2O + trans-2,cis-9-octadecadienoyl-CoA → CoA + H+ + (9Z,12Z)-octadecadienoate | cytoplasm | 3.1.2.-, 3.1.2.2 | - | -